195.3313 (emmamglass/Bacterial_Pathogens_GENRE_Database): Fructose and mannose metabolism
Organism: Campylobacter coli
5 reactions and 8 genes.
The model file names no subsystems; reactions are grouped by the subsystem or pathway that their identifiers have in BiGG, VMH, KEGG or MetaCyc, so a group may be only a fragment of its pathway.
Gene identifiers with a prefix, such as ful:C4N20_04100, appear to be sequence matches in KEGG and can belong to other species.

1. Mannose-1-Phosphate Guanylyltransferase (rxn33633_c), EC 2.7.7.13
   D-Mannose1-phosphate + GTP → GDP-mannose + PPi  (cytosol)
   Genes: ful:C4N20_04100 or nmr:Nmar_0541

2. D-Allose-6-Phosphate Aldose-Ketose-Isomerase (rxn08113_c), EC 5.3.1.-
   D-Allose 6-phosphate ⇌ Allulose 6-phosphate  (cytosol)
   Genes: ccc:G157_04165 or tit:Thit_0129 or pcay:FRD00_24375

3. D-Fructose 1-phosphate D-glyceraldehyde-3-phosphate-lyase (rxn38459_c), EC 4.1.2.13
   D-fructose-1-phosphate ⇌ D-Glyceraldehyde + Glycerone-phosphate  (cytosol)
   Genes: ccf:YSQ_02585

4. L-Fuculose-1-Phosphate Lactaldehyde-Lyase (rxn31851_c), EC 4.1.2.17
   L-Fuculose1-phosphate ⇌ L-Lactaldehyde + Glycerone-phosphate  (cytosol)
   Genes: ccof:VC76_07080

5. D-Mannose 6-phosphate 1,6-phosphomutase (rxn32754_c), EC 5.4.2.8
   D-Mannose1-phosphate ⇌ D-mannose-6-phosphate  (cytosol)
   Genes: ccq:N149_1368